Vitamin B6 metabolism in Streptococcus anginosus 1_2_62CV
Subsystem of AGORA 1.03 Streptococcus anginosus 1_2_62CV, a genome-scale metabolic model of Streptococcus anginosus 1_2_62CV. It holds 4 reactions and 2 genes.

reaction | equation | compartment | EC | gene rule | PMID
4-Hydroxy-L-threonine synthase | H2O + O-Phospho-4-hydroxy-L-threonine → 4-Hydroxy-L-threonine + phosphate | cytosol | 4.2.3, 4.2.3.1 | 742820.3.peg.1783 | -
4-hydroxythreonine-4-phosphate dehydrogenase | 2-Amino-3-oxo-4-phosphonooxybutyrate + H+ → 3-Amino-2-oxopropyl phosphate + CO2 | cytosol | - | - | -
Erythrose 4-phosphate dehydrogenase | D-Erythrose 4-phosphate + H2O + NAD+ ⇌ 4-Phospho-D-erythronate + 2 H+ + NADH | cytosol | 1.2.1.72 | 742820.3.peg.1366 | -
Pyridoxal Kinase | ATP + Pyridoxal → ADP + H+ + Pyridoxal 5-phosphate | cytosol | 2.7.1.35 | - | -

Genes: 742820.3.peg.1783, 742820.3.peg.1366